filtered-Reactions.tbl (DriesClose/Validation-PaRMMoSaHN): TCA cycle VIII (Chlamydia)
Organism: an organism or community that the file does not name
7 reactions and 2 genes.

reaction | equation | compartment | EC | gene rule | PMID
(S)-malate hydro-lyase (fumarate-forming) | L-Malate <=> H2O + Fumarate | cytosol | 4.2.1.2 | KMAKEL_05965 | -
fumarate reductase | Fumarate + Menaquinol 8 => Succinate + Menaquinone 8 | cytosol | 1.3.5.4 | KMAKEL_16890 | -
fumarate reductase complex (i.e. FRD, involved in anaerobic respiration, repressed in aerobic respiration) | Succinate + Ubiquinone-8 => Fumarate + Ubiquinol-8 | cytosol | 1.3.5.1 | KMAKEL_16890 | -
fumarate reductase | Fumarate + 2-Demethylmenaquinol 8 => Succinate + 2-Demethylmenaquinone 8 | cytosol | 1.3.5.4 | KMAKEL_16890 | -
Succinic dehydrogenase | Succinate + Ubiquinone-6 => Fumarate + Ubiquinol-6 | cytosol | 1.3.5.1 | KMAKEL_16890 | -
succinate dehydrogenase (menaquinol 7:0 proton) | Fumarate [cytosol] + mql7 [extracellular space] <=> Succinate [cytosol] + Menaquinone 7 [extracellular space] | several | 1.3.5.4 | KMAKEL_16890 | -
succinate dehydrogenase (methylmenaquinol 7: 0proton) | Fumarate [cytosol] + methymenaquinol 7 [extracellular space] => Succinate [cytosol] + methylmenaquinone 7 [extracellular space] | several | 1.3.5.4 | KMAKEL_16890 | -

Genes: KMAKEL_05965, KMAKEL_16890